One subsystem of AGORA 1.03 Bifidobacterium angulatum DSM 20098, a genome-scale metabolic model of Bifidobacterium angulatum DSM 20098: 6 reactions and 8 genes.

1. glutamate racemase, EC 5.1.1.3
   D-Glutamate ⇌ L-glutamate(1-)  (cytosol)
   Genes: 518635.5.peg.528

2. Glutamine Synthetase, EC 6.3.1.2
   ATP + L-glutamate(1-) + Ammonium → ADP + L-glutamine + H+ + phosphate  (cytosol)
   Genes: 518635.5.peg.1259 or 518635.7.peg.515

3. L-Glutamate:NADP+ oxidoreductase (transaminating)
   2 L-glutamate(1-) + NADP+ ⇌ 2-Oxoglutarate + L-glutamine + H+ + NADPH  (cytosol)
   Genes: 518635.5.peg.932 and 518635.5.peg.933 and 518635.5.peg.934

4. glutamate dehydrogenase (NADP), EC 1.4.1.13, 1.4.1.3, 1.4.1.4
   L-glutamate(1-) + H2O + NADP+ ⇌ 2-Oxoglutarate + H+ + NADPH + Ammonium  (cytosol)
   Genes: 518635.5.peg.333

5. glutamate synthase (NADPH), EC 1.4.1.13
   2-Oxoglutarate + L-glutamine + H+ + NADPH → 2 L-glutamate(1-) + NADP+  (cytosol)
   Genes: 518635.5.peg.932 and 518635.5.peg.933 and 518635.5.peg.934

6. Glutamate Decarboxylase, EC 4.1.1.15
   L-glutamate(1-) + H+ → 4-Aminobutanoate + CO2  (cytosol)
   Genes: 518635.5.peg.618

Subsystem: Glutamate metabolism